One subsystem of Gut microbiome atlas model msp_1070, a genome-scale metabolic model of [Butyricicoccus] pullicaecorum (metagenomic species pangenome msp_1070): 7 reactions.
The model file names no subsystems; reactions are grouped by the subsystem or pathway that their identifiers have in BiGG, VMH, KEGG or MetaCyc, so a group may be only a fragment of its pathway.

- ATP + Pyruvate + H2CO3 <-> ADP + Phosphate + Oxaloacetate + H+ in the cytosol. Pyruvate:carbon-dioxide ligase (ADP-forming) (EC 6.4.1.1), no gene assigned.
- H2O + Acetyl-CoA + Oxaloacetate -> CoA + H+ + Citrate in the cytosol. Citrate oxaloacetate-lyase ((pro-3S)-CH2COO- -> acetyl-CoA) (EC 2.3.3.1, 2.3.3.3, 4.1.3.7), no gene assigned.
- Citrate <-> H2O + cis-Aconitate in the cytosol. citrate hydro-lyase (EC 4.2.1.3, 4.2.1.4), no gene assigned.
- Isocitrate <-> H2O + cis-Aconitate in the cytosol. isocitrate hydro-lyase (EC 4.2.1.3), no gene assigned.
- NAD + Isocitrate -> NADH + CO2 + 2-Oxoglutarate in the cytosol. Isocitrate:NAD+ oxidoreductase (decarboxylating) (EC 1.1.1.41, 1.1.1.286), no gene assigned.
- L-Malate <-> H2O + Fumarate in the cytosol. (S)-Malate hydro-lyase (EC 4.2.1.2), no gene assigned.
- Succinate + Q <-> Fumarate + QH2 in the cytosol. Succinate:ubiquinone oxidoreductase (EC 1.3.5.1), no gene assigned.

Subsystem: Citrate cycle (TCA cycle)